Porphyrin and chlorophyll metabolism in Olsenella uli DSM 7084
Subsystem of KBase model GCF_000143845.1, a genome-scale metabolic model of Olsenella uli DSM 7084. It holds 20 reactions and 2 genes.
The model file names no subsystems; reactions are grouped by the subsystem or pathway that their identifiers have in BiGG, VMH, KEGG or MetaCyc, so a group may be only a fragment of its pathway.

- O2 + 4 H+ + 4 Fe2+ ⇌ 2 H2O + 4 fe3 in the cytosol. Fe(II):oxygen oxidoreductase (EC 1.16.3.1), encoded by OLSU_RS08315.
- ATP + H+ + Cobinamide → Triphosphate + Adenosyl cobinamide in the cytosol. ATP:cobinamide Cobeta-adenosyltransferase (EC 2.5.1.17), no gene assigned.
- ATP + Adenosyl cobinamide → ADP + H+ + Adenosyl cobinamide phosphate in the cytosol. Adenosyl cobinamide kinase (EC 2.7.1.156), no gene assigned.
- GTP + Adenosyl cobinamide phosphate → PPi + H+ + Adenosylcobinamide-GDP in the cytosol. Adenosyl cobinamide phosphate guanyltransferase (EC 2.7.7.62), no gene assigned.
- alpha-Ribazole + Adenosylcobinamide-GDP → H+ + GMP + Calomide in the cytosol. Adenosylcobalamin 5'-phosphate synthase (EC 2.7.8.26), no gene assigned.
- Nicotinate ribonucleotide + Dimethylbenzimidazole → H+ + Niacin + alpha-Ribazole 5'-phosphate in the cytosol. Nicotinate-nucleotide:dimethylbenzimidazole phospho-D-ribosyltransferase (EC 2.4.2.21), no gene assigned.
- H2O + alpha-Ribazole 5'-phosphate → Phosphate + alpha-Ribazole in the cytosol. alpha-ribazole 5-phosphate phosphatase (EC 3.1.3.73), no gene assigned.
- ATP + L-Glutamate + tRNA-Glu → PPi + AMP + H+ + L-Glutamyl-tRNA-Glu in the cytosol. L-Glutamate:tRNA(Glu) ligase (AMP-forming) (EC 6.1.1.17, 6.1.1.24), encoded by gltX.
- NADPH + H+ + L-Glutamyl-tRNA-Glu → NADP + L-Glutamate1-semialdehyde + tRNA-Glu in the cytosol. L-glutamate-semialdehyde: NADP+ oxidoreductase(L-glutamyl-tRNA(Glu)-forming) (EC 1.2.1.70), no gene assigned.
- L-Glutamate1-semialdehyde → 5-Aminolevulinate in the cytosol. (S)-4-Amino-5-oxopentanoate 4,5-aminomutase (EC 5.4.3.8), no gene assigned.
- 2 5-Aminolevulinate → 2 H2O + H+ + Porphobilinogen in the cytosol. 5-aminolevulinate hydro-lyase (adding 5-aminolevulinate and cyclizing; porphobilinogen-forming) (EC 4.2.1.24), no gene assigned.
- H2O + 4 Porphobilinogen → 4 NH3 + Hydroxymethylbilane in the cytosol. porphobilinogen:(4-[2-carboxyethyl]-3-[carboxymethyl]pyrrol-2-yl)methyltransferase (hydrolysing) (EC 2.5.1.61, 4.3.1.8), no gene assigned.
- Hydroxymethylbilane → H2O + UroporphyrinogenIII in the cytosol. Hydroxymethylbilane hydro-lyase(cyclizing) (EC 4.2.1.75), no gene assigned.
- 4 H+ + UroporphyrinogenIII → 4 CO2 + CoproporphyrinogenIII in the cytosol. Uroporphyrinogen-III carboxy-lyase (EC 4.1.1.37), no gene assigned.
- O2 + 2 H+ + CoproporphyrinogenIII → 2 H2O + 2 CO2 + ProtoporphyrinogenIX in the cytosol. Coproporphyrinogen:oxygen oxidoreductase(decarboxylating) (EC 1.3.3.3), no gene assigned.
- 3 O2 + 2 ProtoporphyrinogenIX → 6 H2O + 2 Protoporphyrin in the cytosol. Protoporphyrinogen-IX:oxygen oxidoreductase (EC 1.3.3.4), no gene assigned.
- Protoporphyrin + Fe2+ → Heme + 2 H+ in the cytosol. protoheme ferro-lyase (protoporphyrin-forming) (EC 4.99.1.1), no gene assigned.
- 2 S-Adenosyl-L-methionine + UroporphyrinogenIII → 2 S-Adenosyl-homocysteine + H+ + Precorrin 2 in the cytosol. S-Adenosyl-L-methionine:uroporphyrin-III C-methyltransferase (EC 2.1.1.107), no gene assigned.
- NAD + Precorrin 2 → NADH + 2 H+ + Sirohydrochlorin in the cytosol. S-Adenosyl-L-methionine:uroporphyrin-III C-methyltransferase (EC 1.3.1.76), no gene assigned.
- Sirohydrochlorin + Fe2+ → 2 H+ + Siroheme in the cytosol. S-Adenosyl-L-methionine:uroporphyrin-III C-methyltransferase (EC 4.99.1.4), no gene assigned.